Vitamin B6 metabolism in an organism or community that the file does not name
Subsystem of bin2_SPAdes_re-assembly_contigs.fa_assembly.RAST.mdl (vicru93/Community-scale-metabolic-modelling-in-AD), a genome-scale metabolic model of an organism or community that the file does not name. It holds 6 reactions and 10 genes.
The model file names no subsystems; reactions are grouped by the subsystem or pathway that their identifiers have in BiGG, VMH, KEGG or MetaCyc, so a group may be only a fragment of its pathway.

1. pyridoxine 5'-phosphate synthase (rxn04070_c0), EC 2.6.99.2
   1-deoxy-D-xylulose5-phosphate + 3-Amino-2-oxopropyl phosphate => 2 H2O + Phosphate + H+ + Pyridoxine phosphate  (cytosol)
   Genes: bin2_SPAdes_re-assembly_contigs.fa_assembly.RAST.CDS.2057_mRNA and bin2_SPAdes_re-assembly_contigs.fa_assembly.RAST.CDS.2057
   Rhea 15268, 15266; KEGG R05838; MetaNetX MNXR109875

2. NAD-dependent threonine 4-phosphate dehydrogenase (rxn03951_c0), EC 1.1.1.262
   NAD + 4-(Phosphonooxy)-threonine <=> NADH + H+ + 2-Amino-3-oxo-4-phosphonooxybutyrate  (cytosol)
   Genes: bin2_SPAdes_re-assembly_contigs.fa_assembly.RAST.CDS.862_mRNA and bin2_SPAdes_re-assembly_contigs.fa_assembly.RAST.CDS.862
   Rhea 14456; KEGG R05681; MetaNetX MNXR109761

3. 4-phospho-D-erythronate:NAD+ 2-oxidoreductase (rxn02939_c0), EC 1.1.1.290
   NAD + 4-Phosphoerythronate <=> NADH + H+ + 2-Oxo-3-hydroxy-4-phosphobutanoate  (cytosol)
   Genes: bin2_SPAdes_re-assembly_contigs.fa_assembly.RAST.CDS.1727_mRNA and bin2_SPAdes_re-assembly_contigs.fa_assembly.RAST.CDS.1727
   Rhea 18830, 18832; KEGG R04210; MetaNetX MNXR102495

4. O-Phospho-4-hydroxy-L-threonine:2-oxoglutarate aminotransferase (rxn03445_c0), EC 2.6.1.52
   2-Oxoglutarate + 4-(Phosphonooxy)-threonine <=> L-Glutamate + 2-Oxo-3-hydroxy-4-phosphobutanoate  (cytosol)
   Genes: bin2_SPAdes_re-assembly_contigs.fa_assembly.RAST.CDS.1827_mRNA and bin2_SPAdes_re-assembly_contigs.fa_assembly.RAST.CDS.1827
   Rhea 16576; KEGG R05085; MetaNetX MNXR102169

5. O-Phospho-4-hydroxy-L-threonine phospho-lyase (adding water) (rxn03446_c0), EC 4.2.3.1
   H2O + 4-(Phosphonooxy)-threonine => Phosphate + 4-Hydroxy-L-threonine  (cytosol)
   Genes: bin2_SPAdes_re-assembly_contigs.fa_assembly.RAST.CDS.1506 and bin2_SPAdes_re-assembly_contigs.fa_assembly.RAST.CDS.1506_mRNA
   Rhea 30662; KEGG R05086; MetaNetX MNXR95024

6. Pyridoxal 5-phosphate synthase (rxn05144_c0)
   L-Glutamine + Glyceraldehyde3-phosphate + D-Ribulose5-phosphate => 3 H2O + Phosphate + Pyridoxal phosphate + L-Glutamate + H+  (cytosol)
   KEGG R07456; MetaNetX MNXR103369